One subsystem of SRR9274730.asm1 (Gibbons-Lab/2021_microbiome_course_data), a genome-scale metabolic model of an organism or community that the file does not name: 5 reactions and 5 genes.
The model file names no subsystems; reactions are grouped by the subsystem or pathway that their identifiers have in BiGG, VMH, KEGG or MetaCyc, so a group may be only a fragment of its pathway.

reaction | equation | compartment | EC | gene rule | PMID
Dihydrodipicolinate reductase (NADH) reversible | 2,3-Dihydrodipicolinate + H+ + NADH => NAD+ + 2,3,4,5-Tetrahydrodipicolinate | cytosol | 1.3.1.26 | k141_63_20 | -
L-2,3,4,5-tetrahydrodipicolinate N2-acetyltransferase | Acetyl-CoA + H2O + 2,3,4,5-Tetrahydrodipicolinate <=> CoA + N-Acetyl-L-2-amino-6-oxopimelate | cytosol | 2.3.1.-, 2.3.1.89 | k141_113_130 or k141_3_75 | -
E N-acetyl-L,L-diaminopimelate aminotransferase | L-Glutamate + N-Acetyl-L-2-amino-6-oxopimelate <=> 2-Oxoglutarate + N6-Acetyl-LL-2,6-diaminoheptanedioate | cytosol | 2.6.1.- | k141_87_75 | -
AACT | Acetyl-CoA + 2-Oxoglutarate + H2O + 2 H+ <=> CoA + 2 Hydroxybutane 1 2 4 tricarboxylate C7H7O7 | cytosol | - | k141_68_1 | -
HICITD | Homoisocitrate C7H7O7 + NAD+ <=> 2 Oxoadipate + CO2 + 3 H+ + NADH | cytosol | - | k141_68_1 | -

Subsystem: Lysine biosynthesis